Glycine and Serine Metabolism in an organism or community that the file does not name
Subsystem of 868_or_mb1_mdr_rdr_dp_mb2_lib_bz_fix (JorgeAEP/JorgeEspejel_MasterThesis), a genome-scale metabolic model of an organism or community that the file does not name. It holds 13 reactions and 24 genes.
The model file names no subsystems; reactions are grouped by the subsystem or pathway that their identifiers have in BiGG, VMH, KEGG or MetaCyc, so a group may be only a fragment of its pathway.

reaction | equation | compartment | EC | gene rule | PMID
4-hydroxy-L-threonine aldolase | 4-Hydroxy-L-threonine <-> Glycolaldehyde + Glycine | cytosol | - | NCJNGA_01249 | -
Alanine glyoxylate aminotransferase  irreversible | L-Alanine + Glyoxylate <-> Glycine + Pyruvate | cytosol | 2.6.1.44 | NCJNGA_03980 | -
Glycine hydroxymethyltransferase, reversible | L-Serine + 5,6,7,8-Tetrahydrofolate <-> Glycine + H2O + 5,10-Methylenetetrahydrofolate | cytosol | 2.1.2.1 | NCJNGA_01106 or NCJNGA_03412 or NCJNGA_04812 | -
Glycine C-acetyltransferase | Acetyl-CoA + Glycine <-> L-2-Amino-3-oxobutanoate + Coenzyme A | cytosol | 2.3.1.29, 2.3.1.37 | NCJNGA_03450 | -
Phosphoglycerate dehydrogenase | 3-Phospho-D-glycerate + Nicotinamide adenine dinucleotide -> 3-Phosphohydroxypyruvate + H+ + Nicotinamide adenine dinucleotide - reduced | cytosol | 1.1.1.95 | NCJNGA_00610 or NCJNGA_02403 or NCJNGA_03034 or NCJNGA_04919 | -
Phosphoserine transaminase | 3-Phosphohydroxypyruvate + L-Glutamate -> 2-Oxoglutarate + O-Phospho-L-serine | cytosol | 2.6.1.52 | NCJNGA_02422 | -
Phosphoserine phosphatase (L-serine) | H2O + O-Phospho-L-serine -> Phosphate + L-Serine | cytosol | 3.1.3.3 | NCJNGA_01933 or (NCJNGA_00381 and NCJNGA_01933 and NCJNGA_03963) | -
L-serine dehydrogenase | Nicotinamide adenine dinucleotide phosphate + L-Serine <-> 2-Aminomalonate semialdehyde + H+ + Nicotinamide adenine dinucleotide phosphate - reduced | cytosol | 1.1.1.276 | NCJNGA_00541 or NCJNGA_04743 | -
L-serine deaminase | L-Serine -> Ammonium + Pyruvate | cytosol | 4.3.1.15, 4.3.1.17, 4.3.1.19 | NCJNGA_01572 or NCJNGA_03121 | -
Sarcosine oxidase | H2O + O2 + Sarcosine -> Formaldehyde + Glycine + Hydrogen peroxide | cytosol | 1.5.3.1 | NCJNGA_01520 or (NCJNGA_01520 and NCJNGA_03622) | -
D-serine deaminase | D-Serine -> Ammonium + Pyruvate | cytosol | 4.3.1.18 | NCJNGA_00594 | -
S-2-hydroxyglutarate oxidase | (S)-2-Hydroxyglutarate + O2 -> 2-Oxoglutarate + Hydrogen peroxide | cytosol | - | NCJNGA_02811 | -
L-threonine dehydrogenase | Nicotinamide adenine dinucleotide + L-Threonine -> L-2-Amino-3-oxobutanoate + H+ + Nicotinamide adenine dinucleotide - reduced | cytosol | 1.1.1.103 | NCJNGA_03025 or NCJNGA_03449 | -